# Cardiolipin Biosynthesis CL(16:0/22:5(7Z,10Z,13Z,16Z,19Z)/22:6(4Z,7Z,10Z,13Z,16Z,19Z)/22:6(4Z,7Z,10Z,13Z,16Z,19Z)) (SMP0027450, PW028327)

Organism: Homo sapiens
Category: Metabolic

## Reactions
1. NADH + Dihydroxyacetone phosphate + Hydrogen Ion => NAD + Glycerol 3-phosphate; catalysed by Glycerol-3-phosphate dehydrogenase [NAD(+)], cytoplasmic (GPD1)
2. Palmityl-CoA + Glycerol 3-phosphate => Coenzyme A + LPA(16:0/0:0); catalysed by Glycerol-3-phosphate acyltransferase 1, mitochondrial (GPAM)
3. Clupanodonoyl-CoA + LPA(16:0/0:0) => Coenzyme A + PA(16:0/22:5(7Z,10Z,13Z,16Z,19Z)); catalysed by 1-acyl-sn-glycerol-3-phosphate acyltransferase epsilon (AGPAT5)
4. PA(16:0/22:5(7Z,10Z,13Z,16Z,19Z)) + Cytidine triphosphate => CDP-DG(16:0/22:5(7Z,10Z,13Z,16Z,19Z)) + Pyrophosphate; catalysed by Phosphatidate cytidylyltransferase 2 (CDS2); EC 2.7.7.41
5. CDP-DG(16:0/22:5(7Z,10Z,13Z,16Z,19Z)) + Glycerol 3-phosphate => Cytidine monophosphate + PGP(16:0/22:5(7Z,10Z,13Z,16Z,19Z)); catalysed by CDP-diacylglycerol--glycerol-3-phosphate 3-phosphatidyltransferase, mitochondrial (PGS1); EC 2.7.8.5
6. Water + PGP(16:0/22:5(7Z,10Z,13Z,16Z,19Z)) => PG(16:0/22:5(7Z,10Z,13Z,16Z,19Z)) + Phosphate; catalysed by Phosphatidylglycerophosphatase and protein-tyrosine phosphatase 1 (PTPMT1)
7. PG(16:0/22:5(7Z,10Z,13Z,16Z,19Z)) + CDP-DG(22:6(4Z,7Z,10Z,13Z,16Z,19Z)/22:6(4Z,7Z,10Z,13Z,16Z,19Z)) => Cytidine monophosphate + CL(16:0/22:5(7Z,10Z,13Z,16Z,19Z)/22:6(4Z,7Z,10Z,13Z,16Z,19Z)/22:6(4Z,7Z,10Z,13Z,16Z,19Z)); catalysed by Cardiolipin synthase (CRLS1)

## Linked pathways
Glycolysis via Dihydroxyacetone phosphate

## Proteins
Phosphatidate cytidylyltransferase 2 (CDS2, O95674); Cardiolipin synthase (CRLS1, Q9UJA2); CDP-diacylglycerol--glycerol-3-phosphate 3-phosphatidyltransferase, mitochondrial (PGS1, Q32NB8); Glycerol-3-phosphate acyltransferase 1, mitochondrial (GPAM, Q9HCL2); Glycerol-3-phosphate dehydrogenase [NAD(+)], cytoplasmic (GPD1, P21695); Phosphatidylglycerophosphatase and protein-tyrosine phosphatase 1 (PTPMT1, Q8WUK0); 1-acyl-sn-glycerol-3-phosphate acyltransferase epsilon (AGPAT5, Q9NUQ2)

## Metabolites
CDP-DG(16:0/22:5(7Z,10Z,13Z,16Z,19Z)); CDP-DG(22:6(4Z,7Z,10Z,13Z,16Z,19Z)/22:6(4Z,7Z,10Z,13Z,16Z,19Z)); CL(16:0/22:5(7Z,10Z,13Z,16Z,19Z)/22:6(4Z,7Z,10Z,13Z,16Z,19Z)/22:6(4Z,7Z,10Z,13Z,16Z,19Z)); Clupanodonoyl-CoA; Coenzyme A; Cytidine monophosphate; Cytidine triphosphate; Dihydroxyacetone phosphate; Glycerol 3-phosphate; Hydrogen Ion; LPA(16:0/0:0); NAD; NADH; PA(16:0/22:5(7Z,10Z,13Z,16Z,19Z)); PG(16:0/22:5(7Z,10Z,13Z,16Z,19Z)); PGP(16:0/22:5(7Z,10Z,13Z,16Z,19Z)); Palmityl-CoA; Phosphate; Pyrophosphate; Water

## Summary
Cardiolipin (CL) is an important component of the inner mitochondrial membrane where it constitutes about 20% of the total lipid composition. It is essential for the optimal function of numerous enzymes that are involved in mitochondrial energy metabolism. (Wikipedia) Cardiolipin biosynthesis occurs mainly in the mitochondria, but there also exists an alternative synthesis route for CDP-diacylglycerol that takes place in the endoplasmic reticulum. This second route may supplement this pathway. All membrane-localized enzymes are coloured dark green in the image. First, dihydroxyacetone phosphate (or glycerone phosphate) from glycolysis is used by the cytosolic enzyme glycerol-3-phosphate dehydrogenase [NAD(+)] to synthesize sn-glycerol 3-phosphate. Second, the mitochondrial outer membrane enzyme glycerol-3-phosphate acyltransferase esterifies an acyl-group to the sn-1 position of sn-glycerol 3-phosphate to form 1-acyl-sn-glycerol 3-phosphate (lysophosphatidic acid or LPA). Third, the enzyme 1-acyl-sn-glycerol-3-phosphate acyltransferase converts LPA into phosphatidic acid (PA or 1,2-diacyl-sn-glycerol 3-phosphate) by esterifying an acyl-group to the sn-2 position of the glycerol backbone. PA is then transferred to the inner mitochondrial membrane to continue cardiolipin synthesis. Fourth, magnesium-dependent phosphatidate cytidylyltransferase catalyzes the conversion of PA into CDP-diacylglycerol. Fifth, CDP-diacylglycerol--glycerol-3-phosphate 3-phosphatidyltransferase synthesizes phosphatidylglycerophosphate (PGP). Sixth, phosphatidylglycerophosphatase and protein-tyrosine phosphatase dephosphorylates PGP to form phosphatidylglycerol (PG). Last, cardiolipin synthase catalyzes the synthesis of cardiolipin by transferring a phosphatidyl group from a second CDP-diacylglycerol to PG. It requires a divalent metal cation cofactor.

## References
PMID 16678169, PMID 21173190, PMID 22409430, PMID 18238778, PMID 16460752, PMID 24549054, PMID 7772607, PMID 14702039, PMID 17974005